Gut microbiome atlas model msp_0195: genome-scale metabolic model of Desulfovibrio piger (metagenomic species pangenome msp_0195)
An automatically built model of a metagenomic species pangenome from the Human Gut Microbiome Atlas. It has no gene rules.

The model has 1910 reactions, 1796 metabolites and 0 genes. Metabolites by compartment: cytosol 1635, boundary 155, extracellular 5, extracellularC 1.
The model file names no subsystems; reactions are grouped by the subsystem or pathway that their identifiers have in BiGG, VMH, KEGG or MetaCyc, so a group may be only a fragment of its pathway.

Subsystems (reactions, genes):
- Reactions with no subsystem: 596, 0
- Transport: 169, 0
- Exchange and demand reactions: 146, 0
- Purine metabolism: 78, 0
- Pyrimidine metabolism: 53, 0
- Fatty acid biosynthesis: 44, 0
- Porphyrin and chlorophyll metabolism: 37, 0
- Cysteine and methionine metabolism: 32, 0
- Arginine and proline metabolism: 27, 0
- Glycine, serine and threonine metabolism: 25, 0
- Amino sugar and nucleotide sugar metabolism: 24, 0
- Glycolysis / Gluconeogenesis: 21, 0
- Starch and sucrose metabolism: 20, 0
- Glycerophospholipid metabolism: 20, 0
- Nicotinate and nicotinamide metabolism: 19, 0
- Phenylalanine, tyrosine and tryptophan biosynthesis: 18, 0
- Aminoacyl-tRNA biosynthesis: 18, 0
- Alanine, aspartate and glutamate metabolism: 17, 0
- Glutathione metabolism: 17, 0
- Lysine biosynthesis: 17, 0
- Galactose metabolism: 17, 0
- Pentose phosphate pathway: 17, 0
- Ubiquinone and other terpenoid-quinone biosynthesis: 16, 0
- One carbon pool by folate: 16, 0
- Terpenoid backbone biosynthesis: 16, 0
- Pyruvate metabolism: 15, 0
- Valine, leucine and isoleucine biosynthesis: 14, 0
- Pantothenate and CoA biosynthesis: 13, 0
- Glyoxylate and dicarboxylate metabolism: 13, 0
- Steroid hormone biosynthesis: 12, 0
- Tryptophan metabolism: 11, 0
- Histidine metabolism: 11, 0
- Tyrosine metabolism: 11, 0
- Riboflavin metabolism: 10, 0
- Methane metabolism: 10, 0
- Citrate cycle (TCA cycle): 10, 0
- Folate biosynthesis: 10, 0
- Drug metabolism - other enzymes: 10, 0
- Vitamin B6 metabolism: 9, 0
- Propanoate metabolism: 9, 0
- Thiamine metabolism: 9, 0
- Glycerolipid metabolism: 9, 0
- Peptidoglycan biosynthesis: 9, 0
- Phenylalanine metabolism: 8, 0
- Fructose and mannose metabolism: 8, 0
- Butanoate metabolism: 8, 0
- Aminobenzoate degradation: 8, 0
- Pentose and glucuronate interconversions: 7, 0
- Streptomycin biosynthesis: 7, 0
- Sphingolipid metabolism: 7, 0
- Cyanoamino acid metabolism: 7, 0
- Selenocompound metabolism: 7, 0
- Nitrogen metabolism: 6, 0
- Fatty Acid Degradation: 6, 0
- Benzoate degradation: 5, 0
- beta-Alanine metabolism: 5, 0
- Sulfur metabolism: 5, 0
- Biotin metabolism: 5, 0
- Inositol phosphate metabolism: 5, 0
- Ascorbate and aldarate metabolism: 4, 0
- Lipopolysaccharide biosynthesis: 4, 0
- Primary bile acid biosynthesis: 4, 0
- Lipoic acid metabolism: 4, 0
- Drug metabolism - cytochrome P450: 4, 0
- Taurine and hypotaurine metabolism: 3, 0
- D-Glutamine and D-glutamate metabolism: 3, 0
- Valine, leucine and isoleucine degradation: 3, 0
- D-Arginine and D-ornithine metabolism: 3, 0
- Phenylpropanoid biosynthesis: 3, 0
- Arachidonic acid metabolism: 3, 0
- alpha-Linolenic acid metabolism: 3, 0
- Nitrotoluene degradation: 3, 0
- D-Alanine metabolism: 2, 0
- Carbon fixation in photosynthetic organisms: 2, 0
- Fatty acid elongation: 2, 0
- L-idonate degradation: 2, 0
- C5-Branched dibasic acid metabolism: 2, 0
- Phosphonate and phosphinate metabolism: 2, 0
- Steroid biosynthesis: 2, 0
- Styrene degradation: 2, 0
- Butirosin and neomycin biosynthesis: 2, 0
- Naphthalene degradation: 2, 0
- adenosylcobalamin biosynthesis II (aerobic): 2, 0
- glycine betaine biosynthesis IV (from glycine): 2, 0
- tetrahydropteridine recycling: 2, 0
- Penicillin and cephalosporin biosynthesis: 2, 0
- Ether lipid metabolism: 2, 0
- Chloroalkane and chloroalkene degradation: 2, 0
- (aminomethyl)phosphonate degradation: 1, 0
- pyruvate fermentation to acetate and lactate I: 1, 0
- superoxide radicals degradation: 1, 0
- glucose and glucose-1-phosphate degradation: 1, 0
- Carbon fixation pathways in prokaryotes: 1, 0
- superpathway of chorismate metabolism: 1, 0
- S-methyl-5-thio-alpha-D-ribose 1-phosphate degradation II: 1, 0
- beta-alanine biosynthesis II: 1, 0
- glycerol degradation V: 1, 0
- choline-O-sulfate degradation: 1, 0
- Synthesis and degradation of ketone bodies: 1, 0
- superpathway of (Kdo)2-lipid A biosynthesis: 1, 0
- succinoglycan biosynthesis: 1, 0
- 4-hydroxyphenylacetate degradation: 1, 0
- sedoheptulose bisphosphate bypass: 1, 0
- L-lysine biosynthesis I: 1, 0
- superpathway of pentose and pentitol degradation: 1, 0
- L-cysteine degradation III: 1, 0
- Lysine degradation: 1, 0
- superpathway of seleno-compound metabolism: 1, 0
- arachidonate metabolites biosynthesis: 1, 0
- 4-hydroxymandelate degradation: 1, 0
- lactose degradation II: 1, 0
- Caprolactam degradation: 1, 0
- poly(ribitol phosphate) wall teichoic acid biosynthesis I (B. subtilis): 1, 0
- acetyl-CoA fermentation to butanoate II: 1, 0
- Biosynthesis of ansamycins: 1, 0
- Biosynthesis of vancomycin group antibiotics: 1, 0
- colanic acid building blocks biosynthesis: 1, 0
- oxalate degradation II: 1, 0
- long-chain fatty acid activation: 1, 0
- hydrogen oxidation II (aerobic, NAD): 1, 0
- N-Glycan biosynthesis: 1, 0
- S-adenosyl-L-methionine cycle I: 1, 0
- Glycosphingolipid biosynthesis - ganglio series: 1, 0
- hydrogen oxidation III (anaerobic, NADP): 1, 0
- UREA CYCLE: 1, 0
- vancomycin resistance I: 1, 0
- Biosynthesis of unsaturated fatty acids: 1, 0
- Tropane, piperidine and pyridine alkaloid biosynthesis: 1, 0
- heptadecane biosynthesis: 1, 0
- 9-decynoate biosynthesis: 1, 0
- superpathway of cytosolic glycolysis (plants), pyruvate dehydrogenase and TCA cycle: 1, 0
- superpathway of fatty acid biosynthesis II (plant): 1, 0
- palmitate biosynthesis I (animals and fungi): 1, 0
- superpathway of branched chain amino acid biosynthesis: 1, 0
- superpathway of methylglyoxal degradation: 1, 0
- spermine and spermidine degradation I: 1, 0
- Xylene degradation: 1, 0
- superpathway of phospholipid biosynthesis I (bacteria): 1, 0
- Flavone and flavonol biosynthesis: 1, 0
- sulfide oxidation III (persulfide dioxygenase): 1, 0
- ketogluconate metabolism: 1, 0
- ATP biosynthesis: 1, 0
- L-leucine degradation I: 1, 0

Biomass reaction Biomass_Bacteria: 54.613 H2O + 59.98 ATP + 0.001787 NAD + 4.5e-05 NADH + 0.000335 NADPH + 0.000112 NADP + 0.000168 CoA + 0.01128 NH3 + 0.000223 FAD + 0.000223 Pyridoxal phosphate + 0.000223 S-Adenosyl-L-methionine + 0.000279 Acetyl-CoA + 0.2557 L-Glutamate + 0.000223 Heme + 0.003008 Mn2+ + 0.5953 Glycine + 0.003008 Zn2+ + 0.4991 L-Alanine + 0.2091 GTP + 0.3334 L-Lysine + 0.2342 L-Aspartate + 0.000223 GSH + 0.00376 Sulfate + 0.2874 L-Arginine + 0.1298 CTP + 0.2557 L-Glutamine + 0.2097 L-Serine + 0.000223 TPP + 0.003008 Cu2+ + 0.1493 L-Methionine + 0.1401 UTP + 0.004512 Ca2+ + 0.05523 L-Tryptophan + 0.18 L-Phenylalanine + 0.134 L-Tyrosine + 3.1e-05 Malonyl-CoA + 9.8e-05 Succinyl-CoA + 0.08899 L-Cysteine + 0.000223 Tetrahydrofolate + 0.004512 Cl- + 0.4378 L-Leucine + 0.02481 dATP + 0.03327 Putrescine + 0.0921 L-Histidine + 0.000223 5-10-Methylenetetrahydrofolate + 0.2148 L-Proline + 0.2342 L-Asparagine + 0.003008 Co2+ + 0.4119 L-Valine + 0.2465 L-Threonine + 0.000223 10-Formyltetrahydrofolate + 0.000223 Chorismate + 0.000223 Riboflavin + 0.02561 dGTP + 0.007519 Mg + 0.006744 Spermidine + 0.2823 L-Isoleucine + 0.000223 5-Methyltetrahydrofolate + 0.02561 dCTP + 0.02481 TTP + 0.000223 Siroheme + 5.5e-05 Bactoprenyl diphosphate + 0.006767 Fe2+ + 0.006767 fe3 + 0.001345 two linked disacharide tripeptide murein units (uncrosslinked, middle of chain) + 0.000605 two disacharide linked murein units, tripeptide crosslinked tetrapeptide (A2pm->D-ala) (middle of chain) + 0.005381 two linked disacharide tetrapeptide murein units (uncrosslinked, middle of chain) + 0.005448 two disacharide linked murein units, tetrapeptide corsslinked tetrapeptide (A2pm->D-ala) (middle of chain) + 0.000673 three disacharide linked murein units (tetrapeptide crosslinked tetrapeptide (A2pm->D-ala) & tetrapeptide corsslinked tetrapeptide (A2pm->D-ala)) (middle of chain) => 59.81 ADP + 58.8062 Phosphate + 0.7498 PPi + 59.81 H+ + Biomass